# Cardiolipin Biosynthesis CL(i-14:0/i-13:0/i-20:0/i-22:0) (SMP0062236, PW063188)

Organism: Homo sapiens
Category: Disease

## Reactions and transport
1. NADH + Dihydroxyacetone phosphate + Hydrogen Ion => NAD + Glycerol 3-phosphate; enzyme: Glycerol-3-phosphate dehydrogenase [NAD(+)], cytoplasmic (GPD1)
2. Isotetradecanoyl-CoA + Glycerol 3-phosphate => Coenzyme A + LPA(i-14:0/0:0); enzyme: Glycerol-3-phosphate acyltransferase 1, mitochondrial (GPAM)
3. LPA(i-14:0/0:0) + Isotridecanoyl-CoA => PA(i-14:0/i-13:0) + Coenzyme A; enzyme: 1-acyl-sn-glycerol-3-phosphate acyltransferase epsilon (AGPAT5)
4. PA(i-14:0/i-13:0) + Cytidine triphosphate => CDP-DG(i-14:0/i-13:0) + Pyrophosphate; enzyme: Phosphatidate cytidylyltransferase 2 (CDS2); EC 2.7.7.41
5. CDP-DG(i-14:0/i-13:0) + Glycerol 3-phosphate => Cytidine monophosphate + PGP(i-14:0/i-13:0); enzyme: CDP-diacylglycerol--glycerol-3-phosphate 3-phosphatidyltransferase, mitochondrial (PGS1); EC 2.7.8.5
6. Water + PGP(i-14:0/i-13:0) => PG(i-14:0/i-13:0) + Phosphate; enzyme: Phosphatidylglycerophosphatase and protein-tyrosine phosphatase 1 (PTPMT1)
7. PG(i-14:0/i-13:0) + CDP-DG(i-20:0/i-22:0) => Cytidine monophosphate + CL(i-14:0/i-13:0/i-20:0/i-22:0); enzyme: Cardiolipin synthase (CRLS1)

## Linked pathways
Glycolysis via Dihydroxyacetone phosphate

## Proteins
Phosphatidate cytidylyltransferase 2 (CDS2, O95674); Cardiolipin synthase (CRLS1, Q9UJA2); CDP-diacylglycerol--glycerol-3-phosphate 3-phosphatidyltransferase, mitochondrial (PGS1, Q32NB8); Glycerol-3-phosphate acyltransferase 1, mitochondrial (GPAM, Q9HCL2); Glycerol-3-phosphate dehydrogenase [NAD(+)], cytoplasmic (GPD1, P21695); Phosphatidylglycerophosphatase and protein-tyrosine phosphatase 1 (PTPMT1, Q8WUK0); 1-acyl-sn-glycerol-3-phosphate acyltransferase epsilon (AGPAT5, Q9NUQ2)

## Metabolites
CDP-DG(i-14:0/i-13:0); CDP-DG(i-20:0/i-22:0); CL(i-14:0/i-13:0/i-20:0/i-22:0); Coenzyme A; Cytidine monophosphate; Cytidine triphosphate; Dihydroxyacetone phosphate; Glycerol 3-phosphate; Hydrogen Ion; Isotetradecanoyl-CoA; Isotridecanoyl-CoA; LPA(i-14:0/0:0); NAD; NADH; PA(i-14:0/i-13:0); PG(i-14:0/i-13:0); PGP(i-14:0/i-13:0); Phosphate; Pyrophosphate; Water

## Description
Cardiolipin (CL) is an important component of the inner mitochondrial membrane where it constitutes about 20% of the total lipid composition. It is essential for the optimal function of numerous enzymes that are involved in mitochondrial energy metabolism. (Wikipedia) Cardiolipin biosynthesis occurs mainly in the mitochondria, but there also exists an alternative synthesis route for CDP-diacylglycerol that takes place in the endoplasmic reticulum. This second route may supplement this pathway. All membrane-localized enzymes are coloured dark green in the image. First, dihydroxyacetone phosphate (or glycerone phosphate) from glycolysis is used by the cytosolic enzyme glycerol-3-phosphate dehydrogenase [NAD(+)] to synthesize sn-glycerol 3-phosphate. Second, the mitochondrial outer membrane enzyme glycerol-3-phosphate acyltransferase esterifies an acyl-group to the sn-1 position of sn-glycerol 3-phosphate to form 1-acyl-sn-glycerol 3-phosphate (lysophosphatidic acid or LPA). Third, the enzyme 1-acyl-sn-glycerol-3-phosphate acyltransferase converts LPA into phosphatidic acid (PA or 1,2-diacyl-sn-glycerol 3-phosphate) by esterifying an acyl-group to the sn-2 position of the glycerol backbone. PA is then transferred to the inner mitochondrial membrane to continue cardiolipin synthesis. Fourth, magnesium-dependent phosphatidate cytidylyltransferase catalyzes the conversion of PA into CDP-diacylglycerol. Fifth, CDP-diacylglycerol--glycerol-3-phosphate 3-phosphatidyltransferase synthesizes phosphatidylglycerophosphate (PGP). Sixth, phosphatidylglycerophosphatase and protein-tyrosine phosphatase dephosphorylates PGP to form phosphatidylglycerol (PG). Last, cardiolipin synthase catalyzes the synthesis of cardiolipin by transferring a phosphatidyl group from a second CDP-diacylglycerol to PG. It requires a divalent metal cation cofactor. Newly synthesized cardiolipins undergo remodeling, a process carried out by the enzyme tafazzin. A mutated tafazzin gene disrupts this post-synthetic remodeling and causes Barth syndrome (BTHS), an X-linked human disease (PMID: 16973164). BTHS patients seem to lack acyl specificity and consequently, many potential cardiolipin species can exist (PMID: 16226238).

## References
PMID 16678169, PMID 21173190, PMID 22409430, PMID 18238778, PMID 16460752, PMID 24549054, PMID 7772607, PMID 14702039, PMID 17974005